One subsystem of AGORA2 Streptococcus intermedius F0395, a genome-scale metabolic model of Streptococcus intermedius F0395, version 2.01: 5 reactions and 4 genes.

1. Dimethylallyltranstransferase, EC 2.5.1.1
   Dimethylallyl diphosphate + Isopentenyl diphosphate → Geranyl diphosphate + Diphosphate  (cytosol)
   Genes: HMPREF9682_RS00395 and HMPREF9682_RS00395 and HMPREF9682_RS00395 and HMPREF9682_RS00395

2. Geranyltranstransferase, EC 2.5.1.10
   Geranyl diphosphate + Isopentenyl diphosphate → Farnesyl diphosphate + Diphosphate  (cytosol)
   Genes: (HMPREF9682_RS00395 and HMPREF9682_RS00395 and HMPREF9682_RS00395 and HMPREF9682_RS00395) or HMPREF9682_RS00395

3. Farnesyltranstransferase, EC 2.5.1.29
   Farnesyl diphosphate + Isopentenyl diphosphate → 2-trans,6-trans,10-trans-geranylgeranyl diphosphate(3-) + Diphosphate  (cytosol)
   Genes: HMPREF9682_RS00395 or HMPREF9682_RS00395

4. Farnesyltranstransferase (Trans, Trans, Cis-Geranylgeranyl Diphosphate-Generating), EC 2.5.1.-
   Farnesyl diphosphate + Isopentenyl diphosphate → Diphosphate + trans,trans,cis-Geranylgeranyl diphosphate  (cytosol)
   Genes: HMPREF9682_RS06855

5. Squalene epoxidase (nad[c])
   H+ + NADH + O2 + squalene → (S)-2,3-epoxysqualene + H2O + NAD+  (cytosol)
   Genes: WP_003070791.1 or WP_003069930.1

Genes: HMPREF9682_RS00395, HMPREF9682_RS06855, WP_003070791.1, WP_003069930.1

Subsystem: Cholesterol metabolism